De Novo Triacylglycerol Biosynthesis TG(22:1(13Z)/20:3(8Z,11Z,14Z)/24:1(15Z)) (PW147147)

Organism: Mus musculus
Category: Metabolic
Propagated by homology from PW037790

Description:
A triglyceride (TG, triacylglycerol, TAG, or triacylglyceride) is an ester derived from glycerol and three fatty acids. Triglycerides are the main constituents of body fat in humans and other animals, as well as vegetable fat. They are also present in the blood to enable the bidirectional transference of adipose fat and blood glucose from the liver, and are a major component of human skin oils. (Wikipedia) De novo biosynthesis of triglycerides is also known as the phosphatidic acid pathway, and it is mainly associated with the liver and adipose tissue. All membrane-localized enzymes are coloured dark green in the image. First, dihydroxyacetone phosphate (or glycerone phosphate) from glycolysis is used by the cytosolic enzyme glycerol-3-phosphate dehydrogenase [NAD(+)] to synthesize sn-glycerol 3-phosphate. Second, the mitochondrial outer membrane enzyme glycerol-3-phosphate acyltransferase esterifies an acyl-group to the sn-1 position of sn-glycerol 3-phosphate to form 1-acyl-sn-glycerol 3-phosphate (lysophosphatidic acid or LPA). The next three steps are localized to the endoplasmic reticulum membrane. The enzyme 1-acyl-sn-glycerol-3-phosphate acyltransferase converts LPA into phosphatidic acid (1,2-diacyl-sn-glycerol 3-phosphate) by esterifying an acyl-group to the sn-2 position of the glycerol backbone. Next, magnesium-dependent phosphatidate phosphatase catalyzes the conversion of phosphatidic acid into diacylglycerol. Last, the enzyme diacylglycerol O-acyltransferase synthesizes triacylglycerol from diacylglycerol and a fatty acyl-CoA.

Reactions among these elements:
1. Dihydroxyacetone phosphate + NADH => Glycerol 3-phosphate + NAD; enzyme: Glycerol-3-phosphate dehydrogenase [NAD(+)], cytoplasmic (Gpd1)
2. Erucoyl-CoA + Glycerol 3-phosphate => Coenzyme A + LysoPA(22:1(13Z)/0:0); enzyme: Glycerol-3-phosphate acyltransferase (Gpam)
3. LysoPA(22:1(13Z)/0:0) + Dihomo-γ-Linolenoyl-CoA => Coenzyme A + PA(22:1(13Z)/20:3(8Z,11Z,14Z)); enzyme: 1-Acyl-sn-glycerol-3-phosphate acyltransferase
4. PA(22:1(13Z)/20:3(8Z,11Z,14Z)) + Water => DG(22:1(13Z)/20:3(8Z,11Z,14Z)/0:0) + Phosphate; enzyme: Phosphatidate phosphatase
5. DG(22:1(13Z)/20:3(8Z,11Z,14Z)/0:0) + Nervonoyl-CoA => TG(22:1(13Z)/20:3(8Z,11Z,14Z)/24:1(15Z)) + Coenzyme A; enzyme: Diacylglycerol O-acyltransferase

Proteins:
Glycerol-3-phosphate dehydrogenase [NAD(+)], cytoplasmic (Gpd1, P13707)

Metabolites:
Coenzyme A; DG(22:1(13Z)/20:3(8Z,11Z,14Z)/0:0); Dihomo-γ-Linolenoyl-CoA; Dihydroxyacetone phosphate; Erucoyl-CoA; Glycerol 3-phosphate; Hydrogen Ion; LysoPA(22:1(13Z)/0:0); NAD; NADH; Nervonoyl-CoA; PA(22:1(13Z)/20:3(8Z,11Z,14Z)); Phosphate; TG(22:1(13Z)/20:3(8Z,11Z,14Z)/24:1(15Z)); Water